One subsystem of Model Exported from COBRA Toolbox (hongzhonglu/yeast_GEM_multi_omics_analysis), a genome-scale metabolic model of Saccharomyces cerevisiae S288C: 34 reactions.

- ergosterol (s_0666) ⇌ ergosterol (s_0669) in the cytoplasm. ergosterol transport, no gene assigned.
- H+ (s_0794) ⇌ H+ (s_0798) in the cytoplasm. H+ diffusion, no gene assigned.
- coenzyme A (s_0529) ⇌ coenzyme A (s_0531) in the cytoplasm. coenzyme A: cytoplasm to LP, no gene assigned. MetaNetX ID curated (PR #220)
- palmitate (s_1286) ⇌ palmitate (s_2846) in the cytoplasm. hexadecanoate (n-C16:0) transport, cytoplasm-lipid particle, no gene assigned.
- palmitoleate (s_1293) ⇌ palmitoleate (s_2848) in the cytoplasm. hexadecenoate (n-C16:1) transport, cytoplasm-lipid particle, no gene assigned.
- stearate (s_1449) ⇌ stearate (s_2850) in the cytoplasm. octadecanoate (n-C18:0) transport, cytoplasm-lipid particle, no gene assigned.
- oleate (s_1260) ⇌ oleate (s_2852) in the cytoplasm. octadecenoate (n-C18:1) transport, cytoplasm-lipid particle, no gene assigned.
- lauroyl-CoA (s_1073) ⇌ lauroyl-CoA (s_2843) in the cytoplasm. lauroyl-CoA transport, cytoplasm-lipid particle, no gene assigned.
- myristoyl-CoA (s_1176) ⇌ myristoyl-CoA (s_2845) in the cytoplasm. myristoyl-CoA transport, cytoplasm-lipid particle, no gene assigned.
- palmitoyl-CoA (s_1302) ⇌ palmitoyl-CoA (s_2847) in the cytoplasm. palmitoyl-CoA transport, cytoplasm-lipid particle, no gene assigned.
- palmitoleoyl-CoA(4-) (s_2877) ⇌ palmitoleoyl-CoA(4-) (s_2849) in the cytoplasm. palmitoleoyl-CoA transport, cytoplasm-lipid particle, no gene assigned.
- stearoyl-CoA (s_1454) ⇌ stearoyl-CoA (s_2851) in the cytoplasm. stearoyl-CoA transport, cytoplasm-lipid particle, no gene assigned.
- oleoyl-CoA (s_1262) ⇌ oleoyl-CoA (s_2853) in the cytoplasm. oleoyl-CoA transport, cytoplasm-lipid particle, no gene assigned.
- glycerol 3-phosphate (s_0767) ⇌ glycerol 3-phosphate (s_0769) in the cytoplasm. glycerol 3-phosphate transport, cytoplasm-lipid particle, no gene assigned.
- dihydroxyacetone phosphate (s_0629) ⇌ dihydroxyacetone phosphate (s_0631) in the cytoplasm. dihydroxyacetone phosphate transport, cytoplasm-lipid particle, no gene assigned.
- NADPH (s_1212) ⇌ NADPH (s_2952) in the cytoplasm. NADPH transport, cytoplasm-lipid particle, no gene assigned.
- NADP(+) (s_1207) ⇌ NADP(+) (s_2953) in the cytoplasm. NADP(+) transport, cytoplasm-lipid particle, no gene assigned.
- ATP (s_0434) ⇌ ATP (s_2840) in the cytoplasm. ATP transport, cytoplasm-lipid particle, no gene assigned.
- AMP (s_0423) ⇌ AMP (s_2842) in the cytoplasm. AMP transport, cytoplasm-lipid particle, no gene assigned.
- diphosphate (s_0633) ⇌ diphosphate (s_0635) in the cytoplasm. diphosphate transport, cytoplasm-lipid particle, no gene assigned.
- diglyceride (1-16:0, 2-16:1) (s_3497) ⇌ diglyceride (1-16:0, 2-16:1) (s_3043) in the cytoplasm. diglyceride (1-16:0, 2-16:1) transport, cytoplasm-lipid particle, no gene assigned.
- diglyceride (1-16:1, 2-16:1) (s_3500) ⇌ diglyceride (1-16:1, 2-16:1) (s_3047) in the cytoplasm. diglyceride (1-16:1, 2-16:1) transport, cytoplasm-lipid particle, no gene assigned.
- diglyceride (1-18:0, 2-16:1) (s_3502) ⇌ diglyceride (1-18:0, 2-16:1) (s_3051) in the cytoplasm. diglyceride (1-18:0, 2-16:1) transport, cytoplasm-lipid particle, no gene assigned.
- diglyceride (1-18:1, 2-16:1) (s_3504) ⇌ diglyceride (1-18:1, 2-16:1) (s_3055) in the cytoplasm. diglyceride (1-18:1, 2-16:1) transport, cytoplasm-lipid particle, no gene assigned.
- diglyceride (1-16:0, 2-18:1) (s_3506) ⇌ diglyceride (1-16:0, 2-18:1) (s_3045) in the cytoplasm. diglyceride (1-16:0, 2-18:1) transport, cytoplasm-lipid particle, no gene assigned.
- diglyceride (1-16:1, 2-18:1) (s_3508) ⇌ diglyceride (1-16:1, 2-18:1) (s_3049) in the cytoplasm. diglyceride (1-16:1, 2-18:1) transport, cytoplasm-lipid particle, no gene assigned.
- diglyceride (1-18:0, 2-18:1) (s_3510) ⇌ diglyceride (1-18:0, 2-18:1) (s_3053) in the cytoplasm. diglyceride (1-18:0, 2-18:1) transport, cytoplasm-lipid particle, no gene assigned.
- diglyceride (1-18:1, 2-18:1) (s_3512) ⇌ diglyceride (1-18:1, 2-18:1) (s_3057) in the cytoplasm. diglyceride (1-18:1, 2-18:1) transport, cytoplasm-lipid particle, no gene assigned.
- H2O (s_0803) ⇌ H2O (s_3657) in the cytoplasm. H2O transport, cytoplasm-lipid particle, no gene assigned.
- glycerol (s_3684) ⇌ glycerol (s_0765) in the cytoplasm. glycerol transport, lipid particle-cytoplasm, no gene assigned.
- docosanoyl-CoA (s_2872) ⇌ docosanoyl-CoA (s_2880) in the cytoplasm. docosanoyl-CoA transport, lipid particle-cytoplasm, no gene assigned.
- tetracosanoyl-CoA (s_2874) ⇌ tetracosanoyl-CoA (s_1479) in the cytoplasm. tetracosanoyl-CoA transport, lipid particle-cytoplasm, no gene assigned.
- hexacosanoyl-CoA (s_2876) ⇌ hexacosanoyl-CoA (s_0816) in the cytoplasm. hexacosanoyl-CoA transport, lipid particle-cytoplasm, no gene assigned.
- farnesyl diphosphate (s_0190) ⇌ farnesyl diphosphate (s_0692) in the cytoplasm. farnesyl diphosphate transport, no gene assigned.

Subsystem: Transport [c, lp]